One subsystem of Path2Models BMID000000141510, a genome-scale metabolic model of Yersinia pestis (strain Pestoides F): 1 reaction and 1 gene.
The model assigns no subsystems; reactions are grouped by the KEGG pathway of their KEGG reaction, so a group may be only a fragment of its pathway. Arrows are two-way because the pipeline did not curate directions.

- indole + D-glyceraldehyde 3-phosphate <=> (1S,2R)-1-C-(indol-3-yl)glycerol 3-phosphate(2-) in the intracellular. (1S,2R)-1-C-(indol-3-yl)glycerol 3-phosphate D-glyceraldehyde-3-phosphate-lyase (EC 4.1.2.8, 4.2.1.20), encoded by YPDSF_0930.

Subsystem: Benzoxazinoid biosynthesis